One subsystem of AGORA2 Enterococcus faecalis RMC5, a genome-scale metabolic model of Enterococcus faecalis RMC5, version 2.01: 157 reactions and 22 genes (part 1 of 2).

1. 14-methyl-hexa-decanoyl-ACP[acyl-carrier-protein] transferase, EC 2.3.1.180
   14-methyl-hexa-decanoyl-ACP + Coenzyme A <-> acyl carrier protein + fa12coa,Anteiso-C17:0 CoA Anteisoheptadecanoyl-CoA  (cytosol)
   Genes: WMI_RS15050
   MetaNetX MNXR53361

2. 2-methylbutanoyl-CoA[acyl-carrier-protein] transferase, EC 2.3.1.180
   2-methylbutanoyl-CoA(4-) + acyl carrier protein <-> 2-methylbutanoyl-ACP,2-methylbutyryl-ACP + Coenzyme A  (cytosol)
   Genes: WMI_RS15050
   MetaNetX MNXR53357

3. 12-methyl-tetra-decanoyl-ACP[acyl-carrier-protein] transferase, EC 2.3.1.180
   12-methyl-tetra-decanoyl-ACP + Coenzyme A <-> acyl carrier protein + fa4coa,Anteiso-C15:0 CoA Anteisopentadecanoyl-CoA  (cytosol)
   Genes: WMI_RS15050
   MetaNetX MNXR53360

4. 2-methylpropionyl-CoA[acyl-carrier-protein] transferase, EC 2.3.1.180
   acyl carrier protein + isobutyryl-CoA(4-) <-> 2-methylpropionyl-ACP,isobutyryl-ACP + Coenzyme A  (cytosol)
   Genes: WMI_RS15050
   MetaNetX MNXR53359

5. 14-methyl-pentadecanoyl-ACP[acyl-carrier-protein] transferase, EC 2.3.1.180
   14-methyl-pentadecanoyl-ACP + Coenzyme A <-> acyl carrier protein + fa6coa,Iso-C16:0 CoA Isohexadecanoyl-CoA  (cytosol)
   Genes: WMI_RS15050
   MetaNetX MNXR53365

6. 15-methyl-hexa-decanoyl-ACP[acyl-carrier-protein] transferase, EC 2.3.1.180
   15-methyl-hexa-decanoyl-ACP + Coenzyme A <-> acyl carrier protein + fa11coa, Iso-C17:0 CoA Isoheptadecanoyl-CoA  (cytosol)
   Genes: WMI_RS15050
   MetaNetX MNXR53363

7. 13-methyl-tetra-decanoyl-ACP[acyl-carrier-protein] transferase, EC 2.3.1.180
   13-methyl-tetra-decanoyl-ACP + Coenzyme A <-> acyl carrier protein + fa3coa,Iso-C15:0 CoA Isopentadecanoyl-CoA  (cytosol)
   Genes: WMI_RS15050
   MetaNetX MNXR53362

8. 12-methyl-tridecanoyl-ACP[acyl-carrier-protein] transferase, EC 2.3.1.180
   12-methyl-tridecanoyl-ACP + Coenzyme A <-> acyl carrier protein + fa1coa,Iso-C14:0 CoA Isotetradecanoyl-CoA  (cytosol)
   Genes: WMI_RS15050
   MetaNetX MNXR53364

9. 3-methylbutanoyl-CoA[acyl-carrier-protein] transferase, EC 2.3.1.180
   acyl carrier protein + Isovaleryl-CoA <-> 3-methylbutanoyl-ACP,isovaleryl-ACP + Coenzyme A  (cytosol)
   Genes: WMI_RS15050
   MetaNetX MNXR53358

10. hexadecanoyl-ACP[acyl-carrier-protein] transferase, EC 2.3.1.180
   Coenzyme A + Palmitoyl-ACP (n-C16:0ACP) <-> acyl carrier protein + Palmitoyl-CoA (n-C16:0CoA)  (cytosol)
   Genes: WMI_RS15050
   MetaNetX MNXR78083

11. stearyl-ACP[acyl-carrier-protein] transferase, EC 2.3.1.180
   Coenzyme A + Octadecanoyl-ACP (n-C18:0ACP) <-> acyl carrier protein + Stearoyl-CoA (n-C18:0CoA)  (cytosol)
   Genes: WMI_RS15050
   MetaNetX MNXR53368

12. tetradecanoyl-ACP[acyl-carrier-protein] transferase, EC 2.3.1.180
   Coenzyme A + Myristoyl-ACP (n-C14:0ACP) <-> acyl carrier protein + Tetradecanoyl-CoA (n-C14:0CoA)  (cytosol)
   Genes: WMI_RS15050
   MetaNetX MNXR53366

13. myristoyl-1-acylglycerol-3-phosphate O-acyltransferase, EC 2.3.1.51
   1-tetradecanoyl-sn-glycerol 3-phosphate + Tetradecanoyl-CoA (n-C14:0CoA) -> Coenzyme A + 1,2-ditetradecanoyl-sn-glycerol 3-phosphate  (cytosol)
   Genes: WMI_RS14310
   MetaNetX MNXR94333

14. CDP-diacylglycerol synthetase (n-C14:0), EC 2.7.7.41
   CTP + proton + 1,2-ditetradecanoyl-sn-glycerol 3-phosphate -> CDP-1,2-ditetradecanoylglycerol + Diphosphate  (cytosol)
   Genes: WMI_RS13545
   MetaNetX MNXR82152

15. Phosphatidylglycerol synthase (n-C14:0), EC 2.7.8.5
   CDP-1,2-ditetradecanoylglycerol + Glycerol 3-phosphate -> CMP + proton + Phosphatidylglycerophosphate (ditetradecanoyl, n-C14:0)  (cytosol)
   Genes: WMI_RS16250
   MetaNetX MNXR69693

16. stearoyl-1-acylglycerol-3-phosphate O-acyltransferase, EC 2.3.1.51
   1-octadecanoyl-sn-glycerol 3-phosphate + Stearoyl-CoA (n-C18:0CoA) -> Coenzyme A + 1,2-dioctadecanoyl-sn-glycerol 3-phosphate  (cytosol)
   Genes: WMI_RS14310
   MetaNetX MNXR94334

17. CDP-diacylglycerol synthetase (n-C18:0), EC 2.7.7.41
   CTP + proton + 1,2-dioctadecanoyl-sn-glycerol 3-phosphate -> CDP-1,2-dioctadecanoylglycerol + Diphosphate  (cytosol)
   Genes: WMI_RS13545
   MetaNetX MNXR82154

18. Phosphatidylglycerol synthase (n-C18:0), EC 2.7.8.5
   CDP-1,2-dioctadecanoylglycerol + Glycerol 3-phosphate -> CMP + proton + Phosphatidylglycerophosphate (dioctadecanoyl, n-C18:0)  (cytosol)
   Genes: WMI_RS16250
   MetaNetX MNXR69698

19. phosphatidylglycerol phosphate phosphatase (n-C18:0), EC 3.1.3.27
   Water + Phosphatidylglycerophosphate (dioctadecanoyl, n-C18:0) -> Phosphatidylglycerol (dioctadecanoyl, n-C18:0) + hydrogenphosphate  (cytosol)
   MetaNetX MNXR69686

20. stearoyl-cardiolipin synthase, EC 2.7.8.-
   2 Phosphatidylglycerol (dioctadecanoyl, n-C18:0) <-> cardiolipin (tetraoctadecanoyl, n-C18:0) + Glycerol  (cytosol)
   Genes: WMI_RS05840 or WMI_RS10460
   MetaNetX MNXR80555

21. myristoyl-cardiolipin synthase, EC 2.7.8.-
   2 Phosphatidylglycerol (ditetradecanoyl, n-C14:0) <-> cardiolipin (tetratetradecanoyl, n-C14:0) + Glycerol  (cytosol)
   Genes: WMI_RS10460 or WMI_RS05840
   MetaNetX MNXR94338

22. palmitoyl-cardiolipin synthase, EC 2.7.8.-
   2 Phosphatidylglycerol (dihexadecanoyl, n-C16:0) <-> cardiolipin (tetrahexadecanoyl, n-C16:0) + Glycerol  (cytosol)
   Genes: WMI_RS10460 or WMI_RS05840
   MetaNetX MNXR80553

23. anteisopentadecanoyl-cardiolipin synthase, EC 2.7.8.-
   2 Phosphatidylglycerol (12-methyl-tetradecanoyl, anteiso-C15) <-> cardiolipin (12-methyl-tetradecanoyl, anteiso-C15) + Glycerol  (cytosol)
   Genes: WMI_RS10460 or WMI_RS05840
   MetaNetX MNXR80560

24. anteisoheptadecanoyl-cardiolipin synthase, EC 2.7.8.-
   2 Phosphatidylglycerol (14-methyl-hexadecanoyl, anteiso-C17) <-> cardiolipin (14-methyl-hexadecanoyl, anteiso-C17) + Glycerol  (cytosol)
   Genes: WMI_RS05840 or WMI_RS10460
   MetaNetX MNXR80557

25. isotetradecanoyl-cardiolipin synthase, EC 2.7.8.-
   2 Phosphatidylglycerol (12-methyltridecanoyl, iso-C14) <-> cardiolipin (12-methyl-tridecanoyl, iso-C14) + Glycerol  (cytosol)
   Genes: WMI_RS10460 or WMI_RS05840
   MetaNetX MNXR80558

26. isopentadecanoyl-cardiolipin synthase, EC 2.7.8.-
   2 Phosphatidylglycerol (13-methyltetradecanoyl, iso-C15) <-> cardiolipin (13-methyl-tetradecanoyl, iso-C15) + Glycerol  (cytosol)
   Genes: WMI_RS10460 or WMI_RS05840
   MetaNetX MNXR80559

27. isohexadecanoyl-cardiolipin synthase, EC 2.7.8.-
   2 Phosphatidylglycerol (14-methylpentadecanoyl, iso-C16) <-> cardiolipin (14-methyl-pentadecanoyl, iso-C16) + Glycerol  (cytosol)
   Genes: WMI_RS05840 or WMI_RS10460
   MetaNetX MNXR80561

28. isoheptadecanoyl-cardiolipin synthase, EC 2.7.8.-
   2 Phosphatidylglycerol (15-methyl-hexadecanoyl, iso-C17) <-> cardiolipin (15-methyl-hexadecanoyl, iso-C17) + Glycerol  (cytosol)
   Genes: WMI_RS05840 or WMI_RS10460
   MetaNetX MNXR80556

29. Glycerol dehydrogenase, EC 1.1.1.6
   Glycerol + Nicotinamide adenine dinucleotide -> glycerone + proton + Nicotinamide adenine dinucleotide - reduced  (cytosol)
   Genes: WMI_RS16220 or WMI_RS09575 or WMI_RS07175
   MetaNetX MNXR69172

30. Glycerol Kinase, EC 2.7.1.30
   ATP + Glycerol -> ADP + Glycerol 3-phosphate + proton  (cytosol)
   Genes: WMI_RS11755
   Rhea 21647; KEGG R00847; MetaNetX MNXR100348

31. glycerol-3-phosphate acyltransferase (C12:0), EC 2.3.1.15
   Dodecanoyl-ACP (n-C12:0ACP) + Glycerol 3-phosphate -> 1-acyl-sn-glycerol 3-phosphate(2-) + acyl carrier protein  (cytosol)
   Genes: unknown gene and WMI_RS16040
   MetaNetX MNXR55513

32. 1-tetradecanoyl-sn-glycerol 3-phosphate O-acyltransferase (n-C12:0), EC 2.3.1.51
   1-acyl-sn-glycerol 3-phosphate(2-) + Dodecanoyl-ACP (n-C12:0ACP) -> acyl carrier protein + 1,2-didodecanoyl-sn-glycerol 3-phosphate  (cytosol)
   Genes: WMI_RS14310
   MetaNetX MNXR68311

33. CDP-diacylglycerol synthetase (n-C12:0), EC 2.7.7.41
   CTP + proton + 1,2-didodecanoyl-sn-glycerol 3-phosphate -> CDP-1,2-didodecanoylglycerol + Diphosphate  (cytosol)
   Genes: WMI_RS13545
   MetaNetX MNXR68647

34. Phosphatidylglycerol synthase (n-C12:0), EC 2.7.8.5
   CDP-1,2-didodecanoylglycerol + Glycerol 3-phosphate -> CMP + proton + Phosphatidylglycerophosphate (didodecanoyl, n-C12:0)  (cytosol)
   Genes: WMI_RS16250
   MetaNetX MNXR69692

35. Lysophospholipase L1 (2-acylglycerophosphotidate, n-C12:0), EC 3.1.1.5
   1-acyl-sn-glycerol 3-phosphate(2-) + Water -> laurate + Glycerol 3-phosphate + proton  (cytosol)
   Genes: WMI_RS04125
   MetaNetX MNXR3269

36. glycerol-3-phosphate acyltransferase (C14:0), EC 2.3.1.15
   Glycerol 3-phosphate + Myristoyl-ACP (n-C14:0ACP) -> 1-tetradecanoyl-sn-glycerol 3-phosphate + acyl carrier protein  (cytosol)
   Genes: unknown gene and WMI_RS16040
   MetaNetX MNXR69065

37. 1-tetradecanoyl-sn-glycerol 3-phosphate O-acyltransferase (n-C14:0), EC 2.3.1.51
   1-tetradecanoyl-sn-glycerol 3-phosphate + Myristoyl-ACP (n-C14:0ACP) -> acyl carrier protein + 1,2-ditetradecanoyl-sn-glycerol 3-phosphate  (cytosol)
   Genes: WMI_RS14310
   MetaNetX MNXR81582

38. Lysophospholipase L1 (2-acylglycerophosphotidate, n-C14:0), EC 3.1.1.5
   1-tetradecanoyl-sn-glycerol 3-phosphate + Water -> Glycerol 3-phosphate + proton + tetradecanoate (n-C14:0)  (cytosol)
   Genes: WMI_RS04125
   MetaNetX MNXR3270

39. glycerol-3-phosphate acyltransferase (C14:1), EC 2.3.1.15
   Glycerol 3-phosphate + cis-tetradec-7-enoyl-[acyl-carrier protein] (n-C14:1) -> 1-tetradec-7-enoyl-sn-glycerol 3-phosphate + acyl carrier protein  (cytosol)
   Genes: WMI_RS16040 and unknown gene
   MetaNetX MNXR69066

40. 1-tetradec-7-enoyl-sn-glycerol 3-phosphate O-acyltransferase (n-C14:1), EC 2.3.1.51
   1-tetradec-7-enoyl-sn-glycerol 3-phosphate + cis-tetradec-7-enoyl-[acyl-carrier protein] (n-C14:1) -> acyl carrier protein + 1,2-ditetradec-7-enoyl-sn-glycerol 3-phosphate  (cytosol)
   Genes: WMI_RS14310
   MetaNetX MNXR68313

41. CDP-diacylglycerol synthetase (n-C14:1), EC 2.7.7.41
   CTP + proton + 1,2-ditetradec-7-enoyl-sn-glycerol 3-phosphate -> CDP-1,2-ditetradec-7-enoylglycerol + Diphosphate  (cytosol)
   Genes: WMI_RS13545
   MetaNetX MNXR68649

42. Phosphatidylglycerol synthase (n-C14:1), EC 2.7.8.5
   CDP-1,2-ditetradec-7-enoylglycerol + Glycerol 3-phosphate -> CMP + proton + Phosphatidylglycerophosphate (ditetradec-7-enoyl, n-C14:1)  (cytosol)
   Genes: WMI_RS16250
   MetaNetX MNXR69694

43. Lysophospholipase L1 (2-acylglycerophosphotidate, n-C14:1), EC 3.1.1.5
   1-tetradec-7-enoyl-sn-glycerol 3-phosphate + Water -> Glycerol 3-phosphate + proton + tetradecenoate (n-C14:1)  (cytosol)
   Genes: WMI_RS04125
   MetaNetX MNXR69333

44. glycerol-3-phosphate acyltransferase (C16:0), EC 2.3.1.15
   Glycerol 3-phosphate + Palmitoyl-ACP (n-C16:0ACP) -> 1-hexadecanoyl-sn-glycerol 3-phosphate + acyl carrier protein  (cytosol)
   Genes: unknown gene and WMI_RS16040
   MetaNetX MNXR69067

45. palmitoyl-1-acylglycerol-3-phosphate O-acyltransferase, EC 2.3.1.51
   1-hexadecanoyl-sn-glycerol 3-phosphate + Palmitoyl-CoA (n-C16:0CoA) -> Coenzyme A + 1,2-dihexadecanoyl-sn-glycerol 3-phosphate  (cytosol)
   Genes: WMI_RS14310
   MetaNetX MNXR94332

46. CDP-diacylglycerol synthetase (n-C16:0), EC 2.7.7.41
   CTP + proton + 1,2-dihexadecanoyl-sn-glycerol 3-phosphate -> CDP-1,2-dihexadecanoylglycerol + Diphosphate  (cytosol)
   Genes: WMI_RS13545
   MetaNetX MNXR82153

47. Phosphatidylglycerol synthase (n-C16:0), EC 2.7.8.5
   CDP-1,2-dihexadecanoylglycerol + Glycerol 3-phosphate -> CMP + proton + Phosphatidylglycerophosphate (dihexadecanoyl, n-C16:0)  (cytosol)
   Genes: WMI_RS16250
   MetaNetX MNXR69695

48. 1-hexadecanoyl-sn-glycerol 3-phosphate O-acyltransferase (n-C16:0), EC 2.3.1.51
   1-hexadecanoyl-sn-glycerol 3-phosphate + Palmitoyl-ACP (n-C16:0ACP) -> acyl carrier protein + 1,2-dihexadecanoyl-sn-glycerol 3-phosphate  (cytosol)
   Genes: WMI_RS14310
   MetaNetX MNXR81583

49. Lysophospholipase L1 (2-acylglycerophosphotidate, n-C16:0), EC 3.1.1.5
   1-hexadecanoyl-sn-glycerol 3-phosphate + Water -> Glycerol 3-phosphate + proton + Hexadecanoate (n-C16:0)  (cytosol)
   Genes: WMI_RS04125
   MetaNetX MNXR69334

50. glycerol-3-phosphate acyltransferase (C16:1), EC 2.3.1.15
   Glycerol 3-phosphate + cis-hexadec-9-enoyl-[acyl-carrier protein] (n-C16:1) -> 1-hexadec-9-enoyl-sn-glycerol 3-phosphate + acyl carrier protein  (cytosol)
   Genes: unknown gene and WMI_RS16040
   MetaNetX MNXR82925

51. 1-hexadec-7-enoyl-sn-glycerol 3-phosphate O-acyltransferase (n-C16:1), EC 2.3.1.51
   1-hexadec-9-enoyl-sn-glycerol 3-phosphate + cis-hexadec-9-enoyl-[acyl-carrier protein] (n-C16:1) -> acyl carrier protein + 1,2-dihexadec-9-enoyl-sn-glycerol 3-phosphate  (cytosol)
   Genes: WMI_RS14310
   MetaNetX MNXR81585

52. CDP-diacylglycerol synthetase (n-C16:1), EC 2.7.7.41
   CTP + proton + 1,2-dihexadec-9-enoyl-sn-glycerol 3-phosphate -> CDP-1,2-dihexadec-9-enoylglycerol + Diphosphate  (cytosol)
   Genes: WMI_RS13545
   MetaNetX MNXR68652

53. Phosphatidylglycerol synthase (n-C16:1), EC 2.7.8.5
   CDP-1,2-dihexadec-9-enoylglycerol + Glycerol 3-phosphate -> CMP + proton + Phosphatidylglycerophosphate (dihexadec-9-enoyl, n-C16:1)  (cytosol)
   Genes: WMI_RS16250
   MetaNetX MNXR69697

54. Lysophospholipase L1 (2-acylglycerophosphotidate, n-C16:1), EC 3.1.1.5
   1-hexadec-9-enoyl-sn-glycerol 3-phosphate + Water -> Glycerol 3-phosphate + proton + Hexadecenoate (n-C16:1)  (cytosol)
   Genes: WMI_RS04125
   MetaNetX MNXR80380

55. glycerol-3-phosphate acyltransferase (C18:0), EC 2.3.1.15
   Glycerol 3-phosphate + Octadecanoyl-ACP (n-C18:0ACP) -> 1-octadecanoyl-sn-glycerol 3-phosphate + acyl carrier protein  (cytosol)
   Genes: unknown gene and WMI_RS16040
   MetaNetX MNXR82926

56. 1-octadecanoyl-sn-glycerol 3-phosphate O-acyltransferase (n-C18:0), EC 2.3.1.51
   1-octadecanoyl-sn-glycerol 3-phosphate + Octadecanoyl-ACP (n-C18:0ACP) -> acyl carrier protein + 1,2-dioctadecanoyl-sn-glycerol 3-phosphate  (cytosol)
   Genes: WMI_RS14310
   MetaNetX MNXR81586

57. Phosphatidate phosphatase (n-C18:0), EC 3.1.3.4
   Water + 1,2-dioctadecanoyl-sn-glycerol 3-phosphate -> 1,2-Diacyl-sn-glycerol (dioctadecanoyl, n-C18:0) + hydrogenphosphate  (cytosol)
   MetaNetX MNXR94236

58. diacylglycerol kinase (n-C18:0), EC 2.7.1.107
   1,2-Diacyl-sn-glycerol (dioctadecanoyl, n-C18:0) + ATP -> ADP + proton + 1,2-dioctadecanoyl-sn-glycerol 3-phosphate  (cytosol)
   Genes: WMI_RS13130
   MetaNetX MNXR94183

59. Lysophospholipase L1 (2-acylglycerophosphotidate, n-C18:0), EC 3.1.1.5
   1-octadecanoyl-sn-glycerol 3-phosphate + Water -> Glycerol 3-phosphate + proton + octadecanoate (n-C18:0)  (cytosol)
   Genes: WMI_RS04125
   MetaNetX MNXR69336

60. glycerol-3-phosphate acyltransferase (C18:1), EC 2.3.1.15
   Glycerol 3-phosphate + cis-octadec-11-enoyl-[acyl-carrier protein] (n-C18:1) -> 1-octadec-11-enoyl-sn-glycerol 3-phosphate + acyl carrier protein  (cytosol)
   Genes: unknown gene and WMI_RS16040
   MetaNetX MNXR82928

61. 1-octadec-7-enoyl-sn-glycerol 3-phosphate O-acyltransferase (n-C18:1), EC 2.3.1.51
   1-octadec-11-enoyl-sn-glycerol 3-phosphate + cis-octadec-11-enoyl-[acyl-carrier protein] (n-C18:1) -> acyl carrier protein + 1,2-dioctadec-11-enoyl-sn-glycerol 3-phosphate  (cytosol)
   Genes: WMI_RS14310
   MetaNetX MNXR81588

62. CDP-diacylglycerol synthetase (n-C18:1), EC 2.7.7.41
   CTP + proton + 1,2-dioctadec-11-enoyl-sn-glycerol 3-phosphate -> CDP-1,2-dioctadec-11-enoylglycerol + Diphosphate  (cytosol)
   Genes: WMI_RS13545
   MetaNetX MNXR68654

63. Phosphatidylglycerol synthase (n-C18:1), EC 2.7.8.5
   CDP-1,2-dioctadec-11-enoylglycerol + Glycerol 3-phosphate -> CMP + proton + Phosphatidylglycerophosphate (dioctadec-11-enoyl, n-C18:1)  (cytosol)
   Genes: WMI_RS16250
   MetaNetX MNXR69699

64. Lysophospholipase L1 (2-acylglycerophosphotidate, n-C18:1), EC 3.1.1.5
   1-octadec-11-enoyl-sn-glycerol 3-phosphate + Water -> Glycerol 3-phosphate + proton + octadecenoate (n-C18:1)  (cytosol)
   Genes: WMI_RS04125
   MetaNetX MNXR69337

65. anteisopentadecanoyl-glycerol-3-phosphate O-acyltransferase, EC 2.3.1.15
   fa4coa,Anteiso-C15:0 CoA Anteisopentadecanoyl-CoA + Glycerol 3-phosphate + proton -> 1-anteisopentadecanoyl-sn-glycerol 3-phosphate (12-methyl-tetradecanoyl, anteiso-C15) + Coenzyme A  (cytosol)
   Genes: unknown gene and WMI_RS16040
   MetaNetX MNXR28666

66. anteisopentadecanoyl-1-acylglycerol-3-phosphate O-acyltransferase, EC 2.3.1.51
   1-anteisopentadecanoyl-sn-glycerol 3-phosphate (12-methyl-tetradecanoyl, anteiso-C15) + fa4coa,Anteiso-C15:0 CoA Anteisopentadecanoyl-CoA -> Coenzyme A + proton + 1,2-dianteisopentadecanoyl-sn-glycerol 3-phosphate (12-methyl-tetradecanoyl, anteiso-C15)  (cytosol)
   Genes: WMI_RS14310
   MetaNetX MNXR28675

67. anteisopentadecanoyl-phosphatidate cytidylyltransferase, EC 2.7.7.41
   CTP + proton + 1,2-dianteisopentadecanoyl-sn-glycerol 3-phosphate (12-methyl-tetradecanoyl, anteiso-C15) -> CDP-1,2-dianteisopentadecanoylglycerol (12-methyl-tetradecanoyl, anteiso-C15) + Diphosphate  (cytosol)
   Genes: WMI_RS13545
   MetaNetX MNXR80505

68. anteisopentadecanoyl-CDPdiacylglycerolsn-glycerol-3-phosphate 3-phosphatidyltransferase, EC 2.7.8.5
   CDP-1,2-dianteisopentadecanoylglycerol (12-methyl-tetradecanoyl, anteiso-C15) + Glycerol 3-phosphate -> CMP + proton + Phosphatidylglycerophosphate (12-methyl-tetradecanoyl, anteiso-C15)  (cytosol)
   Genes: WMI_RS16250
   MetaNetX MNXR28720

69. anteisoheptadecanoyl-glycerol-3-phosphate O-acyltransferase, EC 2.3.1.15
   fa12coa,Anteiso-C17:0 CoA Anteisoheptadecanoyl-CoA + Glycerol 3-phosphate -> 1-anteisoheptadecanoyl-sn-glycerol 3-phosphate (14-methyl-hexadecanoyl, anteiso-C17) + Coenzyme A  (cytosol)
   Genes: WMI_RS16040 and unknown gene
   MetaNetX MNXR28663

70. anteisoheptadecanoyl-1-acylglycerol-3-phosphate O-acyltransferase, EC 2.3.1.51
   1-anteisoheptadecanoyl-sn-glycerol 3-phosphate (14-methyl-hexadecanoyl, anteiso-C17) + fa12coa,Anteiso-C17:0 CoA Anteisoheptadecanoyl-CoA -> Coenzyme A + 1,2-dianteisoheptadecanoyl-sn-glycerol 3-phosphate (14-methyl-hexadecanoyl, anteiso-C17)  (cytosol)
   Genes: WMI_RS14310
   MetaNetX MNXR28671

71. anteisoheptadecanoyl-phosphatidate cytidylyltransferase, EC 2.7.7.41
   CTP + proton + 1,2-dianteisoheptadecanoyl-sn-glycerol 3-phosphate (14-methyl-hexadecanoyl, anteiso-C17) -> CDP-1,2-dianteisoheptadecanoylglycerol (14-methyl-hexadecanoyl, anteiso-C17) + Diphosphate  (cytosol)
   Genes: WMI_RS13545
   MetaNetX MNXR80502

72. anteisoheptadecanoyl-CDPdiacylglycerolsn-glycerol-3-phosphate 3-phosphatidyltransferase, EC 2.7.8.5
   CDP-1,2-dianteisoheptadecanoylglycerol (14-methyl-hexadecanoyl, anteiso-C17) + Glycerol 3-phosphate -> CMP + proton + Phosphatidylglycerophosphate (14-methyl-hexadecanoyl, anteiso-C17)  (cytosol)
   Genes: WMI_RS16250
   MetaNetX MNXR28717

73. anteisoheptadecanoyl-Phosphatidylglycerophosphate phosphohydrolase, EC 3.1.3.27
   Water + Phosphatidylglycerophosphate (14-methyl-hexadecanoyl, anteiso-C17) -> Phosphatidylglycerol (14-methyl-hexadecanoyl, anteiso-C17) + hydrogenphosphate  (cytosol)
   MetaNetX MNXR28723

74. anteisoheptadecanoyl-CDPdiacylglycerol-serine O-phosphatidyltransferase, EC 2.7.8.8
   CDP-1,2-dianteisoheptadecanoylglycerol (14-methyl-hexadecanoyl, anteiso-C17) + L-serine -> CMP + proton + Phosphatidylserine (14-methyl-hexadecanoyl, anteiso-C17)  (cytosol)
   MetaNetX MNXR28684

75. anteisoheptadecanoyl-phosphatidylserine decarboxylase, EC 4.1.1.65
   proton + Phosphatidylserine (14-methyl-hexadecanoyl, anteiso-C17) -> Carbon dioxide + Phosphatidylethanolamine (14-methyl-hexadecanoyl, anteiso-C17)  (cytosol)
   MetaNetX MNXR28690

76. anteisoheptadecanoyl-phosphatidic acid phosphatase, EC 3.1.3.4
   Water + 1,2-dianteisoheptadecanoyl-sn-glycerol 3-phosphate (14-methyl-hexadecanoyl, anteiso-C17) -> 1,2-Dianteisoheptadecanoyl-sn-glycerol + hydrogenphosphate  (cytosol)
   MetaNetX MNXR28696

77. anteisoheptadecanoyl-UDP-glucosyltransferase (monoglucosyl)
   1,2-Dianteisoheptadecanoyl-sn-glycerol + UDPglucose <-> proton + Monoglucosyl-1,2 dianteisoheptadecanoylglycerol + UDP  (cytosol)
   MetaNetX MNXR80529

78. anteisoheptadecanoyl-UDP-glucosyltransferase (diglucosyl)
   Monoglucosyl-1,2 dianteisoheptadecanoylglycerol + UDPglucose <-> Diglucosyl-1,2 dianteisoheptadecanoylglycerol + proton + UDP  (cytosol)
   MetaNetX MNXR80520

79. anteisoheptadecanoyl-Diacylglycerol kinase, EC 2.7.1.107
   1,2-Dianteisoheptadecanoyl-sn-glycerol + ATP -> ADP + proton + 1,2-dianteisoheptadecanoyl-sn-glycerol 3-phosphate (14-methyl-hexadecanoyl, anteiso-C17)  (cytosol)
   Genes: WMI_RS13130
   MetaNetX MNXR28711

80. isotetradecanoyl-glycerol-3-phosphate O-acyltransferase, EC 2.3.1.15
   Glycerol 3-phosphate + proton + fa1coa,Iso-C14:0 CoA Isotetradecanoyl-CoA -> 1-isotetradecanoyl-sn-glycerol 3-phosphate (12-methyl-tridecanoyl, iso-C14) + Coenzyme A  (cytosol)
   Genes: WMI_RS16040 and unknown gene
   MetaNetX MNXR28664

Subsystem: Glycerophospholipid metabolism